Metabolic pathways - Delftia lacustris (part 2 of 9)
KEGG pathway dla01100
Organism: Delftia lacustris (Prokaryotes > Bacteria > Betaproteobacteria > Delftia)
The steps and any description are KEGG's general ones. This genome's genes are matched to them by orthology.

## Valine/isoleucine biosynthesis, pyruvate => valine / 2-oxobutanoate => isoleucine (module M00019, complete in this genome)
4. (R)-2,3-Dihydroxy-3-methylbutanoate <=> 3-Methyl-2-oxobutanoic acid. (R)-2,3-Dihydroxy-3-methylbutanoate <=> 3-Methyl-2-oxobutanoic acid + H2O (R04441, EC 4.2.1.9). Catalysed by dihydroxy-acid dehydratase: ilvD (I6G47_08650), ilvD (I6G47_10445), I6G47_11960.
5. 3-Methyl-2-oxobutanoic acid <=> L-Valine. L-Valine + 2-Oxoglutarate <=> 3-Methyl-2-oxobutanoic acid + L-Glutamate (R01214, EC 2.6.1.42). Catalysed by branched-chain amino acid aminotransferase: I6G47_23860.
6. New starting compound: 2-Oxobutanoate <=> (S)-2-Aceto-2-hydroxybutanoate. Pyruvate + 2-Oxobutanoate <=> (S)-2-Aceto-2-hydroxybutanoate + CO2 (R08648, EC 2.2.1.6). Catalysed by acetolactate synthase I/II/III large subunit: I6G47_12800, I6G47_19520, I6G47_19830, I6G47_31745; acetolactate synthase I/III small subunit: ilvN.
7. (S)-2-Aceto-2-hydroxybutanoate <=> (R)-3-Hydroxy-3-methyl-2-oxopentanoate (R05069, EC 1.1.1.86). Catalysed by ketol-acid reductoisomerase: ilvC.
8. (R)-3-Hydroxy-3-methyl-2-oxopentanoate => (R)-2,3-Dihydroxy-3-methylpentanoate. (R)-2,3-Dihydroxy-3-methylpentanoate + NADP+ <=> (R)-3-Hydroxy-3-methyl-2-oxopentanoate + NADPH + H+ (R05068, EC 1.1.1.86). Catalysed by ketol-acid reductoisomerase: ilvC.
9. (R)-2,3-Dihydroxy-3-methylpentanoate <=> (S)-3-Methyl-2-oxopentanoic acid. (R)-2,3-Dihydroxy-3-methylpentanoate <=> (S)-3-Methyl-2-oxopentanoic acid + H2O (R05070, EC 4.2.1.9). Catalysed by dihydroxy-acid dehydratase: ilvD, I6G47_11960.
10. (S)-3-Methyl-2-oxopentanoic acid <=> L-Isoleucine. L-Isoleucine + 2-Oxoglutarate <=> (S)-3-Methyl-2-oxopentanoic acid + L-Glutamate (R02199, EC 2.6.1.42). Catalysed by branched-chain amino acid aminotransferase: I6G47_23860.

## Heme biosynthesis, plants and bacteria, glutamate => heme (module M00121, complete in this genome)
1. L-Glutamate <=> L-Glutamyl-tRNA(Glu). tRNA(Glu) + L-Glutamate + ATP <=> L-Glutamyl-tRNA(Glu) + Diphosphate + AMP (R05578, EC 6.1.1.17). Catalysed by glutamyl-tRNA synthetase: I6G47_00310.
2. L-Glutamyl-tRNA(Glu) <=> (S)-4-Amino-5-oxopentanoate. L-Glutamyl-tRNA(Glu) + NADPH + H+ <=> (S)-4-Amino-5-oxopentanoate + tRNA(Glu) + NADP+ (R04109, EC 1.2.1.70). Catalysed by glutamyl-tRNA reductase: I6G47_28360.
3. (S)-4-Amino-5-oxopentanoate <=> 5-Aminolevulinate. 5-Aminolevulinate <=> (S)-4-Amino-5-oxopentanoate (R02272, EC 5.4.3.8). Catalysed by glutamate-1-semialdehyde 2,1-aminomutase: I6G47_09280, hemL (I6G47_16815).
4. 5-Aminolevulinate <=> Porphobilinogen. 2 5-Aminolevulinate <=> Porphobilinogen + 2 H2O (R00036, EC 4.2.1.24). Catalysed by porphobilinogen synthase: hemB (I6G47_24230).
5. Porphobilinogen <=> Hydroxymethylbilane. 4 Porphobilinogen + H2O <=> Hydroxymethylbilane + 4 Ammonia (R00084, EC 2.5.1.61). Catalysed by hydroxymethylbilane synthase: hemC (I6G47_13045).
6. Hydroxymethylbilane <=> Uroporphyrinogen III. Hydroxymethylbilane <=> Uroporphyrinogen III + H2O (R03165, EC 4.2.1.75). Catalysed by uroporphyrinogen-III synthase: I6G47_13050.
7. Uroporphyrinogen III <=> Coproporphyrinogen III. Uroporphyrinogen III <=> Coproporphyrinogen III + 4 CO2 (R03197, EC 4.1.1.37). Catalysed by uroporphyrinogen decarboxylase: I6G47_24855.
8. Coproporphyrinogen III <=> Protoporphyrinogen IX. Coproporphyrinogen III + Oxygen <=> Protoporphyrinogen IX + 2 CO2 + 2 H2O (R03220, EC 1.3.3.3). Catalysed by coproporphyrinogen III oxidase: hemF (I6G47_06375). Alternatively: Coproporphyrinogen III + 2 S-Adenosyl-L-methionine <=> Protoporphyrinogen IX + 2 CO2 + 2 L-Methionine + 2 5'-Deoxyadenosine (R06895, EC 1.3.98.3). Catalysed by oxygen-independent coproporphyrinogen III oxidase: hemN (I6G47_10310).
9. Protoporphyrinogen IX <=> Protoporphyrin. Protoporphyrinogen IX + 3 Acceptor <=> Protoporphyrin + 3 Reduced acceptor (R12605, EC 1.3.99.-). Catalysed by protoporphyrinogen IX oxidase: I6G47_24235.
10. Protoporphyrin <=> Heme. Protoporphyrin + Fe2+ <=> Heme + 2 H+ (R00310, EC 4.98.1.1). Catalysed by protoporphyrin/coproporphyrin ferrochelatase: I6G47_11390.

## Cobalamin biosynthesis, aerobic, uroporphyrinogen III => precorrin 2 => cobyrinate a,c-diamide (module M00925, complete in this genome)
1. Uroporphyrinogen III <=> Precorrin 2. 2 S-Adenosyl-L-methionine + Uroporphyrinogen III <=> 2 S-Adenosyl-L-homocysteine + Precorrin 2 (R03194, EC 2.1.1.107). Catalysed by uroporphyrin-III C-methyltransferase: cobA (I6G47_12335); uroporphyrin-III C-methyltransferase: I6G47_13055.
2. Precorrin 2 <=> Precorrin 3A. S-Adenosyl-L-methionine + Precorrin 2 <=> S-Adenosyl-L-homocysteine + Precorrin 3A + H+ (R03948, EC 2.1.1.130). Catalysed by precorrin-2/cobalt-factor-2 C20-methyltransferase: cobI (I6G47_26415).
3. Precorrin 3A <=> Precorrin 3B. Precorrin 3A + Oxygen + NADH + H+ <=> Precorrin 3B + NAD+ + H2O (R05217, EC 1.14.13.83). Catalysed by precorrin-3B synthase: cobG (I6G47_26405).
4. Precorrin 3B <=> Precorrin 4. S-Adenosyl-L-methionine + Precorrin 3B <=> S-Adenosyl-L-homocysteine + Precorrin 4 (R05180, EC 2.1.1.131). Catalysed by precorrin-3B C17-methyltransferase / cobalt-factor III methyltransferase: cobJ (I6G47_26420).
5. Precorrin 4 <=> Precorrin 5. S-Adenosyl-L-methionine + Precorrin 4 <=> S-Adenosyl-L-homocysteine + Precorrin 5 (R05181, EC 2.1.1.133). Catalysed by precorrin-4/cobalt-precorrin-4 C11-methyltransferase: cobM (I6G47_26440).
6. Precorrin 5 <=> Precorrin 6X. Precorrin 6X + Acetate + S-Adenosyl-L-homocysteine <=> Precorrin 5 + S-Adenosyl-L-methionine + H2O (R05219, EC 2.1.1.152). Catalysed by precorrin-6A synthase: I6G47_26445.
7. Precorrin 6X <=> Precorrin 6Y. Precorrin 6Y + NADP+ <=> Precorrin 6X + NADPH + H+ (R05150, EC 1.3.1.54). Catalysed by precorrin-6A/cobalt-precorrin-6A reductase: I6G47_26425.
8. Precorrin 6Y <=> Precorrin 8X. 2 S-Adenosyl-L-methionine + Precorrin 6Y <=> 2 S-Adenosyl-L-homocysteine + Precorrin 8X + CO2 (R05149, EC 2.1.1.132). Catalysed by precorrin-6B C5,15-methyltransferase / cobalt-precorrin-6B C5,C15-methyltransferase: I6G47_26430.
9. Precorrin 8X <=> Hydrogenobyrinate (R05177, EC 5.4.99.61). Catalysed by precorrin-8X/cobalt-precorrin-8 methylmutase: I6G47_26410.
10. Hydrogenobyrinate <=> Hydrogenobyrinate a,c diamide. Hydrogenobyrinate + 2 L-Glutamine + 2 ATP + 2 H2O <=> Hydrogenobyrinate a,c diamide + 2 Orthophosphate + 2 L-Glutamate + 2 ADP (R05224, EC 6.3.5.9). Catalysed by cobyrinic acid a,c-diamide synthase: I6G47_10275.
11. Hydrogenobyrinate a,c diamide <=> Cob(II)yrinate a,c diamide. Hydrogenobyrinate a,c diamide + Cobalt ion + ATP + H2O <=> Cob(II)yrinate a,c diamide + Orthophosphate + ADP + H+ (R05227, EC 6.6.1.2). Catalysed by cobaltochelatase CobN: cobN (I6G47_26875); cobaltochelatase CobS: I6G47_14635; cobaltochelatase CobT: I6G47_14630.

## Histidine biosynthesis, PRPP => histidine (module M00026, complete in this genome)
1. 5-Phospho-alpha-D-ribose 1-diphosphate <=> 1-(5-Phospho-D-ribosyl)-ATP. 1-(5-Phospho-D-ribosyl)-ATP + Diphosphate <=> ATP + 5-Phospho-alpha-D-ribose 1-diphosphate (R01071, EC 2.4.2.17). Catalysed by ATP phosphoribosyltransferase: I6G47_28130; ATP phosphoribosyltransferase regulatory subunit: I6G47_30985.
2. 1-(5-Phospho-D-ribosyl)-ATP <=> Phosphoribosyl-AMP. 1-(5-Phospho-D-ribosyl)-ATP + H2O <=> Phosphoribosyl-AMP + Diphosphate (R04035, EC 3.6.1.31). Catalysed by phosphoribosyl-ATP pyrophosphohydrolase: I6G47_28010.
3. Phosphoribosyl-AMP <=> 5-(5-Phospho-D-ribosylaminoformimino)-1-(5-phosphoribosyl)-imidazole-4-carboxamide. Phosphoribosyl-AMP + H2O <=> 5-(5-Phospho-D-ribosylaminoformimino)-1-(5-phosphoribosyl)-imidazole-4-carboxamide (R04037, EC 3.5.4.19). Catalysed by phosphoribosyl-AMP cyclohydrolase: hisI (I6G47_26105), hisI (I6G47_28015).
4. 5-(5-Phospho-D-ribosylaminoformimino)-1-(5-phosphoribosyl)-imidazole-4-carboxamide <=> N-(5'-Phospho-D-1'-ribulosylformimino)-5-amino-1-(5''-phospho-D-ribosyl)-4-imidazolecarboxamide (R04640, EC 5.3.1.16). Catalysed by phosphoribosylformimino-5-aminoimidazole carboxamide ribotide isomerase: hisA (I6G47_28170).
5. N-(5'-Phospho-D-1'-ribulosylformimino)-5-amino-1-(5''-phospho-D-ribosyl)-4-imidazolecarboxamide <=> D-erythro-1-(Imidazol-4-yl)glycerol 3-phosphate. N-(5'-Phospho-D-1'-ribulosylformimino)-5-amino-1-(5''-phospho-D-ribosyl)-4-imidazolecarboxamide + L-Glutamine <=> D-erythro-1-(Imidazol-4-yl)glycerol 3-phosphate + 1-(5'-Phosphoribosyl)-5-amino-4-imidazolecarboxamide + L-Glutamate (R04558, EC 4.3.2.10). Catalysed by imidazole glycerol-phosphate synthase subunit HisF: hisF (I6G47_28020); imidazole glycerol-phosphate synthase subunit HisH: hisH (I6G47_28165).
6. D-erythro-1-(Imidazol-4-yl)glycerol 3-phosphate <=> 3-(Imidazol-4-yl)-2-oxopropyl phosphate. D-erythro-1-(Imidazol-4-yl)glycerol 3-phosphate <=> 3-(Imidazol-4-yl)-2-oxopropyl phosphate + H2O (R03457, EC 4.2.1.19). Catalysed by imidazoleglycerol-phosphate dehydratase: hisB (I6G47_28160).
7. 3-(Imidazol-4-yl)-2-oxopropyl phosphate <=> L-Histidinol phosphate. L-Histidinol phosphate + 2-Oxoglutarate <=> 3-(Imidazol-4-yl)-2-oxopropyl phosphate + L-Glutamate (R03243, EC 2.6.1.9). Catalysed by histidinol-phosphate aminotransferase: I6G47_10210, I6G47_22475, I6G47_28155.
8. L-Histidinol phosphate <=> L-Histidinol. L-Histidinol phosphate + H2O <=> L-Histidinol + Orthophosphate (R03013, EC 3.1.3.15). Catalysed by histidinol-phosphatase: I6G47_13600.
9. L-Histidinol <=> L-Histidinal. L-Histidinol + NAD+ <=> L-Histidinal + NADH + H+ (R03012, EC 1.1.1.23). Catalysed by histidinol dehydrogenase: hisD (I6G47_28140).
10. L-Histidinal <=> L-Histidine. L-Histidinal + H2O + NAD+ <=> L-Histidine + NADH + H+ (R01163, EC 1.1.1.23). Catalysed by histidinol dehydrogenase: hisD.

## Lysine biosynthesis, succinyl-DAP pathway, aspartate => lysine (module M00016, complete in this genome)
1. L-Aspartate <=> 4-Phospho-L-aspartate. ATP + L-Aspartate <=> ADP + 4-Phospho-L-aspartate (R00480, EC 2.7.2.4). Catalysed by aspartate kinase: I6G47_11655.
2. 4-Phospho-L-aspartate <=> L-Aspartate 4-semialdehyde. L-Aspartate 4-semialdehyde + Orthophosphate + NADP+ <=> 4-Phospho-L-aspartate + NADPH + H+ (R02291, EC 1.2.1.11). Catalysed by aspartate-semialdehyde dehydrogenase: asd (I6G47_29825).
3. L-Aspartate 4-semialdehyde <=> (2S,4S)-4-Hydroxy-2,3,4,5-tetrahydrodipicolinate. L-Aspartate 4-semialdehyde + Pyruvate <=> (2S,4S)-4-Hydroxy-2,3,4,5-tetrahydrodipicolinate + H2O (R10147, EC 4.3.3.7). Catalysed by 4-hydroxy-tetrahydrodipicolinate synthase: dapA (I6G47_29955), I6G47_30590.
4. (2S,4S)-4-Hydroxy-2,3,4,5-tetrahydrodipicolinate <=> 2,3,4,5-Tetrahydrodipicolinate. 2,3,4,5-Tetrahydrodipicolinate + NAD+ + H2O <=> (2S,4S)-4-Hydroxy-2,3,4,5-tetrahydrodipicolinate + NADH + H+ (R04198, EC 1.17.1.8). Catalysed by 4-hydroxy-tetrahydrodipicolinate reductase: dapB (I6G47_21485). Alternatively: 2,3,4,5-Tetrahydrodipicolinate + NADP+ + H2O <=> (2S,4S)-4-Hydroxy-2,3,4,5-tetrahydrodipicolinate + NADPH + H+ (R04199, EC 1.17.1.8). Catalysed by 4-hydroxy-tetrahydrodipicolinate reductase: dapB.
5. 2,3,4,5-Tetrahydrodipicolinate <=> N-Succinyl-2-L-amino-6-oxoheptanedioate. Succinyl-CoA + 2,3,4,5-Tetrahydrodipicolinate + H2O <=> CoA + N-Succinyl-2-L-amino-6-oxoheptanedioate (R04365, EC 2.3.1.117). Catalysed by 2,3,4,5-tetrahydropyridine-2,6-dicarboxylate N-succinyltransferase: dapD (I6G47_06000).
6. N-Succinyl-2-L-amino-6-oxoheptanedioate <=> N-Succinyl-LL-2,6-diaminoheptanedioate. N-Succinyl-LL-2,6-diaminoheptanedioate + 2-Oxoglutarate <=> N-Succinyl-2-L-amino-6-oxoheptanedioate + L-Glutamate (R04475, EC 2.6.1.17). Catalysed by acetylornithine/N-succinyldiaminopimelate aminotransferase: I6G47_05585, I6G47_13640; N-succinyldiaminopimelate aminotransferase: I6G47_05995.
7. N-Succinyl-LL-2,6-diaminoheptanedioate <=> LL-2,6-Diaminoheptanedioate. N-Succinyl-LL-2,6-diaminoheptanedioate + H2O <=> Succinate + LL-2,6-Diaminoheptanedioate (R02734, EC 3.5.1.18). Catalysed by succinyl-diaminopimelate desuccinylase: dapE (I6G47_06010).
8. LL-2,6-Diaminoheptanedioate <=> meso-2,6-Diaminoheptanedioate (R02735, EC 5.1.1.7). Catalysed by diaminopimelate epimerase: dapF (I6G47_17380).
9. meso-2,6-Diaminoheptanedioate <=> L-Lysine. meso-2,6-Diaminoheptanedioate <=> L-Lysine + CO2 (R00451, EC 4.1.1.20). Catalysed by diaminopimelate decarboxylase: lysA (I6G47_15190).

## Cobalamin biosynthesis, cobyrinate a,c-diamide => cobalamin (module M00122, complete in this genome)
1. Cob(II)yrinate a,c diamide <=> Adenosyl cobyrinate a,c diamide. 2 ATP + 2 Cob(II)yrinate a,c diamide + [Reduced NADPH---hemoprotein reductase] <=> 2 Triphosphate + 2 Adenosyl cobyrinate a,c diamide + [Oxidized NADPH---hemoprotein reductase] (R12184, EC 2.5.1.17). Catalysed by cob(I)alamin adenosyltransferase: I6G47_22015; cob(I)alamin adenosyltransferase: cobO (I6G47_10225).
2. Adenosyl cobyrinate a,c diamide <=> Adenosyl cobyrinate hexaamide. Adenosyl cobyrinate a,c diamide + 4 L-Glutamine + 4 ATP + 4 H2O <=> Adenosyl cobyrinate hexaamide + 4 L-Glutamate + 4 Orthophosphate + 4 ADP (R05225, EC 6.3.5.10). Catalysed by adenosylcobyric acid synthase: I6G47_10205.
3. Adenosyl cobyrinate hexaamide <=> Adenosyl cobinamide. ATP + Adenosyl cobyrinate hexaamide + (R)-1-Aminopropan-2-ol <=> ADP + Orthophosphate + Adenosyl cobinamide (R07302, EC 6.3.1.10). Catalysed by adenosylcobinamide-phosphate synthase: cobD (I6G47_10215), I6G47_29190.
4. Adenosyl cobinamide <=> Adenosyl cobinamide phosphate. Adenosyl cobinamide + ATP <=> Adenosyl cobinamide phosphate + ADP (R05221, EC 2.7.1.156). Catalysed by adenosylcobinamide kinase / adenosylcobinamide-phosphate guanylyltransferase: I6G47_10270. Alternatively: Adenosyl cobinamide + GTP <=> Adenosyl cobinamide phosphate + GDP (R06558, EC 2.7.1.156). Catalysed by adenosylcobinamide kinase / adenosylcobinamide-phosphate guanylyltransferase: I6G47_10270.
  Alternative to steps 3-4: Adenosyl cobyrinate hexaamide <=> Adenosyl cobinamide phosphate. Adenosyl cobyrinate hexaamide + D-1-Aminopropan-2-ol O-phosphate + ATP <=> Adenosyl cobinamide phosphate + ADP + Orthophosphate (R06529, EC 6.3.1.10). Catalysed by adenosylcobinamide-phosphate synthase: cobD, I6G47_29190.
5. Adenosyl cobinamide phosphate <=> Adenosine-GDP-cobinamide. Adenosyl cobinamide phosphate + GTP <=> Adenosine-GDP-cobinamide + Diphosphate (R05222, EC 2.7.7.62). Catalysed by adenosylcobinamide kinase / adenosylcobinamide-phosphate guanylyltransferase: I6G47_10270.
6. New starting compound: Dimethylbenzimidazole <=> N1-(5-Phospho-alpha-D-ribosyl)-5,6-dimethylbenzimidazole. Nicotinate D-ribonucleotide + Dimethylbenzimidazole <=> Nicotinate + N1-(5-Phospho-alpha-D-ribosyl)-5,6-dimethylbenzimidazole + H+ (R04148, EC 2.4.2.21). Catalysed by nicotinate-nucleotide--dimethylbenzimidazole phosphoribosyltransferase: cobT (I6G47_10095).
7. N1-(5-Phospho-alpha-D-ribosyl)-5,6-dimethylbenzimidazole <=> alpha-Ribazole. N1-(5-Phospho-alpha-D-ribosyl)-5,6-dimethylbenzimidazole + H2O <=> alpha-Ribazole + Orthophosphate (R04594, EC 3.1.3.73). Catalysed by alpha-ribazole phosphatase: I6G47_27180.
8. Adenosine-GDP-cobinamide + alpha-Ribazole <=> Cobamide coenzyme. Cobamide coenzyme + GMP <=> Adenosine-GDP-cobinamide + alpha-Ribazole (R05223, EC 2.7.8.26). Catalysed by adenosylcobinamide-GDP ribazoletransferase: I6G47_27185.

## Riboflavin biosynthesis, plants and bacteria, GTP => riboflavin/FMN/FAD (module M00125, complete in this genome)
1. GTP <=> 2,5-Diamino-6-(5-phospho-D-ribosylamino)pyrimidin-4(3H)-one. GTP + 4 H2O <=> Formate + 2,5-Diamino-6-(5-phospho-D-ribosylamino)pyrimidin-4(3H)-one + 2 Orthophosphate (R00425, EC 3.5.4.25). Catalysed by 3,4-dihydroxy 2-butanone 4-phosphate synthase / GTP cyclohydrolase II: I6G47_11875.
2. 2,5-Diamino-6-(5-phospho-D-ribosylamino)pyrimidin-4(3H)-one <=> 5-Amino-6-(5'-phosphoribosylamino)uracil. 2,5-Diamino-6-(5-phospho-D-ribosylamino)pyrimidin-4(3H)-one + H2O <=> 5-Amino-6-(5'-phosphoribosylamino)uracil + Ammonia (R03459, EC 3.5.4.26). Catalysed by diaminohydroxyphosphoribosylaminopyrimidine deaminase / 5-amino-6-(5-phosphoribosylamino)uracil reductase: ribD (I6G47_30025).
3. 5-Amino-6-(5'-phosphoribosylamino)uracil <=> 5-Amino-6-(5'-phospho-D-ribitylamino)uracil. 5-Amino-6-(5'-phospho-D-ribitylamino)uracil + NADP+ <=> 5-Amino-6-(5'-phosphoribosylamino)uracil + NADPH + H+ (R03458, EC 1.1.1.193). Catalysed by diaminohydroxyphosphoribosylaminopyrimidine deaminase / 5-amino-6-(5-phosphoribosylamino)uracil reductase: ribD.
4. 5-Amino-6-(5'-phospho-D-ribitylamino)uracil <=> 5-Amino-6-(1-D-ribitylamino)uracil. 5-Amino-6-(5'-phospho-D-ribitylamino)uracil + H2O <=> 5-Amino-6-(1-D-ribitylamino)uracil + Orthophosphate (R07280, EC 3.1.3.104). Catalysed by FMN hydrolase / 5-amino-6-(5-phospho-D-ribitylamino)uracil phosphatase: I6G47_11385.
5. New starting compound: D-Ribulose 5-phosphate <=> L-3,4-Dihydroxybutan-2-one 4-phosphate. D-Ribulose 5-phosphate <=> L-3,4-Dihydroxybutan-2-one 4-phosphate + Formate (R07281, EC 4.1.99.12). Catalysed by 3,4-dihydroxy 2-butanone 4-phosphate synthase / GTP cyclohydrolase II: I6G47_11875.
6. 5-Amino-6-(1-D-ribitylamino)uracil + L-3,4-Dihydroxybutan-2-one 4-phosphate <=> 6,7-Dimethyl-8-(D-ribityl)lumazine. 5-Amino-6-(1-D-ribitylamino)uracil + L-3,4-Dihydroxybutan-2-one 4-phosphate <=> 6,7-Dimethyl-8-(D-ribityl)lumazine + 2 H2O + Orthophosphate (R04457, EC 2.5.1.78). Catalysed by 6,7-dimethyl-8-ribityllumazine synthase: I6G47_11880, I6G47_13560.
7. 6,7-Dimethyl-8-(D-ribityl)lumazine <=> Riboflavin. 2 6,7-Dimethyl-8-(D-ribityl)lumazine <=> Riboflavin + 5-Amino-6-(1-D-ribitylamino)uracil (R00066, EC 2.5.1.9). Catalysed by riboflavin synthase: I6G47_26995.
8. Riboflavin <=> FMN. ATP + Riboflavin <=> ADP + FMN (R00549, EC 2.7.1.26). Catalysed by riboflavin kinase / FMN adenylyltransferase: I6G47_28975.
9. FMN <=> FAD. ATP + FMN <=> Diphosphate + FAD (R00161, EC 2.7.7.2). Catalysed by riboflavin kinase / FMN adenylyltransferase: I6G47_28975.

## Gluconeogenesis, oxaloacetate => fructose-6P (module M00003, complete in this genome)
1. Oxaloacetate <=> Phosphoenolpyruvate. GTP + Oxaloacetate <=> GDP + Phosphoenolpyruvate + CO2 (R00431, EC 4.1.1.32). Catalysed by phosphoenolpyruvate carboxykinase (GTP): I6G47_22265. Alternatively: ITP + Oxaloacetate <=> IDP + Phosphoenolpyruvate + CO2 (R00726, EC 4.1.1.32). Catalysed by phosphoenolpyruvate carboxykinase (GTP): I6G47_22265.
2. Phosphoenolpyruvate <=> 2-Phospho-D-glycerate. 2-Phospho-D-glycerate <=> Phosphoenolpyruvate + H2O (R00658, EC 4.2.1.11). Catalysed by enolase 1/2/3: eno (I6G47_06880), eno (I6G47_30490).
3. 2-Phospho-D-glycerate <=> 3-Phospho-D-glycerate (R01518, EC 5.4.2.11). Catalysed by 2,3-bisphosphoglycerate-dependent phosphoglycerate mutase: gpmA (I6G47_15215); 2,3-bisphosphoglycerate-dependent phosphoglycerate mutase: I6G47_18350.
4. 3-Phospho-D-glycerate <=> 3-Phospho-D-glyceroyl phosphate. ATP + 3-Phospho-D-glycerate <=> ADP + 3-Phospho-D-glyceroyl phosphate (R01512, EC 2.7.2.3). Catalysed by phosphoglycerate kinase: I6G47_20490.
5. 3-Phospho-D-glyceroyl phosphate <=> D-Glyceraldehyde 3-phosphate. D-Glyceraldehyde 3-phosphate + Orthophosphate + NAD+ <=> 3-Phospho-D-glyceroyl phosphate + NADH + H+ (R01061, EC 1.2.1.12). Catalysed by glyceraldehyde 3-phosphate dehydrogenase (phosphorylating): gap (I6G47_19950).
6. D-Glyceraldehyde 3-phosphate <=> Glycerone phosphate (R01015, EC 5.3.1.1). Catalysed by triosephosphate isomerase (TIM): I6G47_30110.
7. Glycerone phosphate + D-Glyceraldehyde 3-phosphate <=> D-Fructose 1,6-bisphosphate. D-Fructose 1,6-bisphosphate <=> Glycerone phosphate + D-Glyceraldehyde 3-phosphate (R01068, EC 4.1.2.13). Catalysed by fructose-bisphosphate aldolase, class II: I6G47_19970; fructose-bisphosphate aldolase, class I: I6G47_30290.
8. D-Fructose 1,6-bisphosphate <=> D-Fructose 6-phosphate. D-Fructose 1,6-bisphosphate + H2O <=> D-Fructose 6-phosphate + Orthophosphate (R00762, EC 3.1.3.11). Catalysed by fructose-1,6-bisphosphatase I: I6G47_07370.

## Deoxyribonucleotide biosynthesis, ADP/GDP/CDP/UDP => dATP/dGTP/dCTP/dUTP (module M00053, complete in this genome)
1. ADP <=> dADP. dADP + Thioredoxin disulfide + H2O <=> Thioredoxin + ADP (R02017, EC 1.17.4.1). Catalysed by ribonucleoside-diphosphate reductase alpha chain: I6G47_17145, I6G47_18990, I6G47_32425; ribonucleoside-diphosphate reductase beta chain: I6G47_17150.
2. dADP <=> dATP. ATP + dADP <=> ADP + dATP (R01137, EC 2.7.4.6). Catalysed by nucleoside-diphosphate kinase: ndk (I6G47_30920).
3. New starting compound: GDP <=> dGDP. dGDP + Thioredoxin disulfide + H2O <=> GDP + Thioredoxin (R02019, EC 1.17.4.1). Catalysed by ribonucleoside-diphosphate reductase alpha chain: I6G47_17145, I6G47_18990, I6G47_32425; ribonucleoside-diphosphate reductase beta chain: I6G47_17150.
4. dGDP <=> dGTP. ATP + dGDP <=> ADP + dGTP (R01857, EC 2.7.4.6). Catalysed by nucleoside-diphosphate kinase: ndk.
5. New starting compound: CDP <=> dCDP. dCDP + Thioredoxin disulfide + H2O <=> Thioredoxin + CDP (R02024, EC 1.17.4.1). Catalysed by ribonucleoside-diphosphate reductase alpha chain: I6G47_17145, I6G47_18990, I6G47_32425; ribonucleoside-diphosphate reductase beta chain: I6G47_17150.
6. dCDP <=> dCTP. ATP + dCDP <=> ADP + dCTP (R02326, EC 2.7.4.6). Catalysed by nucleoside-diphosphate kinase: ndk.
7. New starting compound: UDP <=> dUDP. dUDP + Thioredoxin disulfide + H2O <=> Thioredoxin + UDP (R02018, EC 1.17.4.1). Catalysed by ribonucleoside-diphosphate reductase alpha chain: I6G47_17145, I6G47_18990, I6G47_32425; ribonucleoside-diphosphate reductase beta chain: I6G47_17150.
8. dUDP <=> dUTP. ATP + dUDP <=> ADP + dUTP (R02331, EC 2.7.4.6). Catalysed by nucleoside-diphosphate kinase: ndk.

## PreQ1 biosynthesis, GTP => 7-Aminomethyl-7-deazaguanine (module M00988, complete in this genome)
1. GTP <=> Formamidopyrimidine nucleoside triphosphate. Reaction R00428 (I6G47_28490, I6G47_05875, I6G47_26150), as in step 1 of module M00126.
2. Formamidopyrimidine nucleoside triphosphate <=> 2,5-Diaminopyrimidine nucleoside triphosphate. Reaction R05046 (I6G47_28490, I6G47_05875, I6G47_26150), as in step 2 of module M00126.
3. 2,5-Diaminopyrimidine nucleoside triphosphate <=> 2,5-Diamino-6-(5'-triphosphoryl-3',4'-trihydroxy-2'-oxopentyl)-amino-4-oxopyrimidine. Reaction R05048 (I6G47_28490, I6G47_05875, I6G47_26150), as in step 3 of module M00126.
4. 2,5-Diamino-6-(5'-triphosphoryl-3',4'-trihydroxy-2'-oxopentyl)-amino-4-oxopyrimidine <=> 7,8-Dihydroneopterin 3'-triphosphate. Reaction R04639 (I6G47_28490, I6G47_05875, I6G47_26150), as in step 4 of module M00126.
5. 7,8-Dihydroneopterin 3'-triphosphate <=> 6-Carboxy-5,6,7,8-tetrahydropterin. 7,8-Dihydroneopterin 3'-triphosphate + H2O <=> 6-Carboxy-5,6,7,8-tetrahydropterin + Acetaldehyde + Triphosphate (R09959, EC 4.1.2.50). Catalysed by 6-pyruvoyltetrahydropterin/6-carboxytetrahydropterin synthase: I6G47_15100.
6. 6-Carboxy-5,6,7,8-tetrahydropterin <=> 7-Carboxy-7-carbaguanine. 6-Carboxy-5,6,7,8-tetrahydropterin <=> 7-Carboxy-7-carbaguanine + Ammonia (R10002, EC 4.3.99.3). Catalysed by 7-carboxy-7-deazaguanine synthase: queE (I6G47_15095).
7. 7-Carboxy-7-carbaguanine <=> 7-Cyano-7-carbaguanine. 2 ATP + Ammonia + 7-Carboxy-7-carbaguanine <=> 2 AMP + 2 Diphosphate + 7-Cyano-7-carbaguanine (R09978, EC 6.3.4.20). Catalysed by 7-cyano-7-deazaguanine synthase: queC (I6G47_18250).
8. 7-Cyano-7-carbaguanine <=> 7-Aminomethyl-7-carbaguanine. 7-Aminomethyl-7-carbaguanine + 2 NADP+ <=> 7-Cyano-7-carbaguanine + 2 NADPH + 2 H+ (R07605, EC 1.7.1.13). Catalysed by 7-cyano-7-deazaguanine reductase: queF (I6G47_29595).

## Methylcitrate cycle (module M00982, complete in this genome)
1. Oxaloacetate + Propanoyl-CoA <=> 2-Methylcitrate. 2-Methylcitrate + CoA <=> Propanoyl-CoA + Oxaloacetate + H2O (R00931, EC 2.3.3.5). Catalysed by 2-methylcitrate synthase: prpC.
2. 2-Methylcitrate <=> 2-Methyl-trans-aconitate. 2-Methylcitrate <=> 2-Methyl-trans-aconitate + H2O (R11263, EC 4.2.1.117). Catalysed by 2-methylcitrate dehydratase (2-methyl-trans-aconitate forming): acnD (I6G47_26360).
3. 2-Methyl-trans-aconitate <=> (Z)-But-2-ene-1,2,3-tricarboxylate (R11264, EC 5.3.3.-). Catalysed by 2-methylaconitate isomerase: prpF (I6G47_06140).
4. (Z)-But-2-ene-1,2,3-tricarboxylate <=> (2S,3R)-3-Hydroxybutane-1,2,3-tricarboxylate. (2S,3R)-3-Hydroxybutane-1,2,3-tricarboxylate <=> (Z)-But-2-ene-1,2,3-tricarboxylate + H2O (R04425, EC 4.2.1.99). Catalysed by aconitate hydratase 2 / 2-methylisocitrate dehydratase: acnB; aconitate hydratase A / 2-methylisocitrate dehydratase: I6G47_12015.
5. (2S,3R)-3-Hydroxybutane-1,2,3-tricarboxylate <=> Succinate. (2S,3R)-3-Hydroxybutane-1,2,3-tricarboxylate <=> Pyruvate + Succinate (R00409, EC 4.1.3.30). Catalysed by isocitrate/methylisocitrate lyase: aceA (I6G47_01355).
6. Succinate <=> Fumarate. Reaction R02164 (I6G47_12080, I6G47_12085, sdhC, sdhD), as in step 8 of module M00009.
7. Fumarate <=> (S)-Malate. Reaction R01082 (I6G47_10535, fumC, I6G47_17475), as in step 9 of module M00009.
8. (S)-Malate <=> Oxaloacetate. Reaction R00342 (I6G47_12060), as in step 10 of module M00009.

## Shikimate pathway, phosphoenolpyruvate + erythrose-4P => chorismate (module M00022, complete in this genome)
1. Phosphoenolpyruvate + D-Erythrose 4-phosphate <=> 2-Dehydro-3-deoxy-D-arabino-heptonate 7-phosphate. Phosphoenolpyruvate + D-Erythrose 4-phosphate + H2O <=> 2-Dehydro-3-deoxy-D-arabino-heptonate 7-phosphate + Orthophosphate (R01826, EC 2.5.1.54). Catalysed by 3-deoxy-7-phosphoheptulonate synthase: I6G47_14355, I6G47_17210.
2. 2-Dehydro-3-deoxy-D-arabino-heptonate 7-phosphate <=> 3-Dehydroquinate. 2-Dehydro-3-deoxy-D-arabino-heptonate 7-phosphate <=> 3-Dehydroquinate + Orthophosphate (R03083, EC 4.2.3.4). Catalysed by 3-dehydroquinate synthase: aroB (I6G47_27895).
3. 3-Dehydroquinate <=> 3-Dehydroshikimate. 3-Dehydroquinate <=> 3-Dehydroshikimate + H2O (R03084, EC 4.2.1.10). Catalysed by 3-dehydroquinate dehydratase II: aroQ (I6G47_02190), aroQ (I6G47_11755).
4. 3-Dehydroshikimate <=> Shikimate. Shikimate + NADP+ <=> 3-Dehydroshikimate + NADPH + H+ (R02413, EC 1.1.1.25). Catalysed by shikimate dehydrogenase: aroE (I6G47_17245).
5. Shikimate <=> Shikimate 3-phosphate. ATP + Shikimate <=> ADP + Shikimate 3-phosphate (R02412, EC 2.7.1.71). Catalysed by shikimate kinase: I6G47_27890.
6. Shikimate 3-phosphate <=> 5-O-(1-Carboxyvinyl)-3-phosphoshikimate. Phosphoenolpyruvate + Shikimate 3-phosphate <=> Orthophosphate + 5-O-(1-Carboxyvinyl)-3-phosphoshikimate (R03460, EC 2.5.1.19). Catalysed by 3-phosphoshikimate 1-carboxyvinyltransferase: I6G47_00625.
7. 5-O-(1-Carboxyvinyl)-3-phosphoshikimate <=> Chorismate. 5-O-(1-Carboxyvinyl)-3-phosphoshikimate <=> Chorismate + Orthophosphate (R01714, EC 4.2.3.5). Catalysed by chorismate synthase: aroC (I6G47_31270).

## UDP-MurNAc biosynthesis, Fru-6P => UDP-MurNAc (module M00995, complete in this genome)
1. D-Fructose 6-phosphate <=> D-Glucosamine 6-phosphate. L-Glutamine + D-Fructose 6-phosphate <=> L-Glutamate + D-Glucosamine 6-phosphate (R00768, EC 2.6.1.16). Catalysed by glutamine---fructose-6-phosphate transaminase (isomerizing): glmS (I6G47_26090).
2. D-Glucosamine 6-phosphate <=> alpha-D-Glucosamine 1-phosphate. alpha-D-Glucosamine 1-phosphate <=> D-Glucosamine 6-phosphate (R02060, EC 5.4.2.10). Catalysed by phosphoglucosamine mutase: glmM (I6G47_31460).
3. alpha-D-Glucosamine 1-phosphate <=> N-Acetyl-alpha-D-glucosamine 1-phosphate. Acetyl-CoA + alpha-D-Glucosamine 1-phosphate <=> CoA + N-Acetyl-alpha-D-glucosamine 1-phosphate (R05332, EC 2.3.1.157). Catalysed by bifunctional UDP-N-acetylglucosamine pyrophosphorylase / glucosamine-1-phosphate N-acetyltransferase: glmU (I6G47_26070).
4. N-Acetyl-alpha-D-glucosamine 1-phosphate <=> UDP-N-acetyl-alpha-D-glucosamine. UTP + N-Acetyl-alpha-D-glucosamine 1-phosphate <=> Diphosphate + UDP-N-acetyl-alpha-D-glucosamine (R00416, EC 2.7.7.23). Catalysed by bifunctional UDP-N-acetylglucosamine pyrophosphorylase / glucosamine-1-phosphate N-acetyltransferase: glmU.
5. UDP-N-acetyl-alpha-D-glucosamine <=> UDP-N-acetyl-3-(1-carboxyvinyl)-D-glucosamine. Phosphoenolpyruvate + UDP-N-acetyl-alpha-D-glucosamine <=> UDP-N-acetyl-3-(1-carboxyvinyl)-D-glucosamine + Orthophosphate (R00660, EC 2.5.1.7). Catalysed by UDP-N-acetylglucosamine 1-carboxyvinyltransferase: I6G47_06645, murA (I6G47_28125).
6. UDP-N-acetyl-3-(1-carboxyvinyl)-D-glucosamine <=> UDP-N-acetylmuramate. UDP-N-acetylmuramate + NAD+ <=> UDP-N-acetyl-3-(1-carboxyvinyl)-D-glucosamine + NADH + H+ (R03191, EC 1.3.1.98). Catalysed by UDP-N-acetylmuramate dehydrogenase: murB (I6G47_00245). Alternatively: UDP-N-acetylmuramate + NADP+ <=> UDP-N-acetyl-3-(1-carboxyvinyl)-D-glucosamine + NADPH + H+ (R03192, EC 1.3.1.98). Catalysed by UDP-N-acetylmuramate dehydrogenase: murB.

## Tryptophan biosynthesis, chorismate => tryptophan (module M00023, complete in this genome)
1. Chorismate <=> Anthranilate. Chorismate + Ammonia <=> Anthranilate + Pyruvate + H2O (R00985, EC 4.1.3.27). Catalysed by anthranilate synthase component I: I6G47_20905; anthranilate synthase component II: I6G47_20820. Alternatively: Chorismate + L-Glutamine <=> Anthranilate + Pyruvate + L-Glutamate (R00986, EC 4.1.3.27). Catalysed by anthranilate synthase component I: I6G47_20905; anthranilate synthase component II: I6G47_20820.
2. Anthranilate <=> N-(5-Phospho-D-ribosyl)anthranilate. N-(5-Phospho-D-ribosyl)anthranilate + Diphosphate <=> Anthranilate + 5-Phospho-alpha-D-ribose 1-diphosphate (R01073, EC 2.4.2.18). Catalysed by anthranilate phosphoribosyltransferase: trpD (I6G47_20815).
3. N-(5-Phospho-D-ribosyl)anthranilate <=> 1-(2-Carboxyphenylamino)-1-deoxy-D-ribulose 5-phosphate (R03509, EC 5.3.1.24). Catalysed by phosphoribosylanthranilate isomerase: I6G47_29810.
4. 1-(2-Carboxyphenylamino)-1-deoxy-D-ribulose 5-phosphate <=> Indoleglycerol phosphate. 1-(2-Carboxyphenylamino)-1-deoxy-D-ribulose 5-phosphate <=> Indoleglycerol phosphate + CO2 + H2O (R03508, EC 4.1.1.48). Catalysed by indole-3-glycerol phosphate synthase: trpC (I6G47_20810).
5. Indoleglycerol phosphate <=> L-Tryptophan. L-Serine + Indoleglycerol phosphate <=> L-Tryptophan + D-Glyceraldehyde 3-phosphate + H2O (R02722, EC 4.2.1.20). Catalysed by tryptophan synthase alpha chain: I6G47_29800; tryptophan synthase beta chain: trpB (I6G47_05685), trpB (I6G47_29805).

## Ornithine biosynthesis, glutamate => ornithine (module M00028, complete in this genome)
1. L-Glutamate <=> N-Acetyl-L-glutamate. Acetyl-CoA + L-Glutamate <=> CoA + N-Acetyl-L-glutamate (R00259, EC 2.3.1.1). Catalysed by glutamate N-acetyltransferase / amino-acid N-acetyltransferase: argJ (I6G47_28250); amino-acid N-acetyltransferase: argA (I6G47_01590); N-acetylglutamate synthase: I6G47_06585.
2. N-Acetyl-L-glutamate <=> N-Acetyl-L-glutamate 5-phosphate. ATP + N-Acetyl-L-glutamate <=> ADP + N-Acetyl-L-glutamate 5-phosphate (R02649, EC 2.7.2.8). Catalysed by acetylglutamate kinase: argB (I6G47_17935).
3. N-Acetyl-L-glutamate 5-phosphate <=> N-Acetyl-L-glutamate 5-semialdehyde. N-Acetyl-L-glutamate 5-semialdehyde + Orthophosphate + NADP+ <=> N-Acetyl-L-glutamate 5-phosphate + NADPH + H+ (R03443, EC 1.2.1.38). Catalysed by N-acetyl-gamma-glutamyl-phosphate reductase: argC (I6G47_02820), argC (I6G47_20275).
